One subsystem of Leptolyngbya_sp.O-77 (paromita98/RECONSTRUCTION-OF-GENOME-SCALE-METABOLIC-MODEL), a genome-scale metabolic model of an organism or community that the file does not name: 8 reactions and 1 gene.

1. gamma-Amino-gamma-cyanobutanoate aminohydrolase, EC 3.5.5.1
   2 H2O + H+ + 4-Amino-4-cyanobutanoic acid -> NH3 + L-Glutamate  (cytosol)
   Genes: NZ_AP017367_1_3410912_3411808
   KEGG R01887; MetaNetX MNXR102072

2. 3-Indoleacetonitrile aminohydrolase, EC 3.5.5.1
   2 H2O + 3-Indoleacetonitrile -> NH3 + Indoleacetate  (cytosol)
   Genes: NZ_AP017367_1_3410912_3411808
   KEGG R03093; MetaNetX MNXR102070

3. alpha-Aminopropiononitrile aminohydrolase, EC 3.5.5.1
   2 H2O + H+ + alpha-Aminopropiononitrile <-> NH3 + Alanine  (cytosol)
   Genes: NZ_AP017367_1_3410912_3411808
   KEGG R03542; MetaNetX MNXR102071

4. Nitrile aminohydrolase, EC 3.5.5.1
   2 H2O + Cyanobenzene -> NH3 + Benzoate  (cytosol)
   Genes: NZ_AP017367_1_3410912_3411808
   KEGG R05591; MetaNetX MNXR109703

5. phenylacetonitrile aminohydrolase, EC 3.5.5.1
   2 H2O + H+ + Benzyl cyanide -> NH3 + PACT  (cytosol)
   Genes: NZ_AP017367_1_3410912_3411808
   KEGG R07855; MetaNetX MNXR111438

6. alpha-Aminopropiononitrile aminohydrolase, EC 3.5.5.1
   2 H2O + H+ + alpha-Aminopropiononitrile <-> NH3 + L-Alanine  (cytosol)
   Genes: NZ_AP017367_1_3410912_3411808
   KEGG R03542; MetaNetX MNXR102071

7. gamma-Amino-gamma-cyanobutanoate aminohydrolase, EC 3.5.5.1
   2 H2O + H+ + 4-Amino-4-cyanobutanoic acid <-> NH3 + D-Glutamate  (cytosol)
   Genes: NZ_AP017367_1_3410912_3411808

8. alpha-Aminopropiononitrile aminohydrolase, EC 3.5.5.1
   2 H2O + H+ + alpha-Aminopropiononitrile <-> NH3 + D-Alanine  (cytosol)
   Genes: NZ_AP017367_1_3410912_3411808

Subsystem: indole glucosinolate activation (herbivore attack)